Glycerolipid metabolism in Eubacterium rectale M104/1
Subsystem of Path2Models BMID000000142615, a genome-scale metabolic model of Eubacterium rectale M104/1. It holds 8 reactions and 9 genes.
The model assigns no subsystems; reactions are grouped by the KEGG pathway of their KEGG reaction, so a group may be only a fragment of its pathway. Arrows are two-way because the pipeline did not curate directions.

1. ATP:(R)-glycerate 3-phosphotransferase (MNXR2756_i), EC 2.7.1.31
   H(+) + 3-phospho-D-glycerate + ADP <-> D-glycerate + ATP  (intracellular)
   Genes: ERE_24330

2. acyl-CoA:1-acyl-sn-glycerol-3-phosphate 2-O-acyltransferase (MNXR7806_i), EC 2.3.1.51
   a 1,2-diacylglycerol-3-phosphate + CoA <-> 1-acyl-sn-glycerol 3-phosphate + acyl-CoA  (intracellular)
   Genes: ERE_24120 or ERE_26250

3. acyl-CoA:sn-glycerol-3-phosphate 1-O-acyltransferase (MNXR6027_i), EC 2.3.1.15
   CoA + 1-acyl-sn-glycerol 3-phosphate <-> acyl-CoA + sn-glycerol 3-phosphate(2-)  (intracellular)
   Genes: ERE_15870 or ERE_30300 or ERE_31930

4. ATP:glycerol 3-phosphotransferase (MNXR2771_i), EC 2.7.1.30
   H(+) + sn-glycerol 3-phosphate(2-) + ADP <-> ATP + alditol  (intracellular)
   Genes: ERE_08550

5. sn-glycerol-3-phosphate phosphohydrolase (MNXR2452_i), EC 3.1.3.21
   H2O + sn-glycerol 3-phosphate(2-) <-> alditol + phosphate  (intracellular)
   Genes: ERE_08550

6. Phosphatidylglycerol:membrane-derived-oligosaccharide-D-glucose glycerophosphotransferase (MNXR59776_i), EC 2.7.8.20
   Diglucosyl-diacylglycerol + sn-glycerol 3-phosphate(2-) <-> Glycerophosphoglycoglycerolipid + 1,2-diacyl-sn-glycerol  (intracellular)
   Genes: ERE_08790

7. ATP:1,2-diacylglycerol 3-phosphotransferase (MNXR1417_i), EC 2.7.1.107
   H(+) + a 1,2-diacylglycerol-3-phosphate + ADP <-> ATP + 1,2-diacyl-sn-glycerol  (intracellular)
   Genes: ERE_23200

8. 1,2-diacyl-sn-glycerol 3-phosphate phosphohydrolase (MNXR4097_i), EC 3.1.3.4, 3.1.3.81
   1,2-diacyl-sn-glycerol + phosphate <-> a 1,2-diacylglycerol-3-phosphate + H2O  (intracellular)
   Genes: ERE_23200